SRR9220304.asm1 (Gibbons-Lab/2021_microbiome_course_data): Transport, extracellular
Organism: an organism or community that the file does not name
44 reactions and 28 genes.
The model file names no subsystems; reactions are grouped by the subsystem or pathway that their identifiers have in BiGG, VMH, KEGG or MetaCyc, so a group may be only a fragment of its pathway.

- L Arabinitol [extracellular space] <-> L Arabinitol [cytosol]. L arabinitol transport via passive diffusion, no gene assigned.
- 4-Aminobutanoate [extracellular space] + H+ [extracellular space] -> 4-Aminobutanoate [cytosol] + H+ [cytosol]. 4 aminobutyrate reversible transport in via proton symport, encoded by k141_48_14.
- Acetaldehyde [extracellular space] <-> Acetaldehyde [cytosol]. Acetaldehyde reversible transport, spontaneous (no gene).
- N-Acetyl-D-mannosamine [extracellular space] + Phosphoenolpyruvate [cytosol] -> N-Acetyl-D-mannosamine 6-phosphate [cytosol] + Pyruvate [cytosol]. N-acetyl-D-mannosamine transport via PTS, encoded by k141_46_10.
- N-Acetylneuraminate [extracellular space] + H+ [extracellular space] -> N-Acetylneuraminate [cytosol] + H+ [cytosol]. N-acetylneuraminate proton symport, encoded by k141_27_65.
- 2-Oxoglutarate [extracellular space] + H+ [extracellular space] -> 2-Oxoglutarate [cytosol] + H+ [cytosol]. 2 oxoglutarate reversible transport via symport, encoded by k141_37_120 or k141_41_8.
- L-Alanine [extracellular space] + H+ [extracellular space] -> L-Alanine [cytosol] + H+ [cytosol]. L alanine reversible transport via proton symport, encoded by k141_35_21.
- L-Alanine [extracellular space] + Sodium [extracellular space] -> L-Alanine [cytosol] + Sodium [cytosol]. Alanine-Sodium symporter, encoded by k141_18_23 or k141_35_21 or k141_71_156.
- L-Arginine [extracellular space] + H+ [extracellular space] -> L-Arginine [cytosol] + H+ [cytosol]. L arganine reversible transport via proton symport, encoded by k141_48_14 or k141_71_156.
- L-Arginine [extracellular space] <-> L-Arginine [cytosol]. ARGtiDF, encoded by k141_18_23 or k141_71_156.
- ATP [cytosol] + 2 Calcium [cytosol] + H2O [cytosol] -> ADP [cytosol] + 2 Calcium [extracellular space] + H+ [extracellular space] + Phosphate [cytosol]. CAATPS, encoded by k141_71_42.
- CO2 [extracellular space] <-> CO2 [cytosol]. CO2 transporter via diffusion, spontaneous (no gene).
- ATP [cytosol] + Deoxyribose [extracellular space] + H2O [cytosol] -> ADP [cytosol] + Deoxyribose [cytosol] + H+ [cytosol] + Phosphate [cytosol]. Deoxyribose transport via ABC system, encoded by k141_30_12 and k141_37_96 and k141_37_99.
- Fe2+ [extracellular space] -> Fe2+ [cytosol]. Iron  II  transport, encoded by k141_45_7.
- N-Formimidoyl-L-glutamate [cytosol] <-> N-Formimidoyl-L-glutamate [extracellular space]. Transport of N-Formimidoyl-L-Glutamate, no gene assigned.
- Glycolaldehyde [extracellular space] <-> Glycolaldehyde [cytosol]. Glycoaldehydye reversible transport, no gene assigned.
- D-Glyceraldehyde [extracellular space] <-> D-Glyceraldehyde [cytosol]. Glyceraldehyde facilitated diffusion, encoded by k141_46_11.
- Glycolate [extracellular space] <-> Glycolate [cytosol]. Glycolate transport via diffusion, no gene assigned.
- Glycerol [cytosol] <-> Glycerol [extracellular space]. Glycerol transport via channel, encoded by k141_46_11.
- Glycine [extracellular space] + H+ [extracellular space] -> Glycine [cytosol] + H+ [cytosol]. Glycine reversible transport via proton symport, encoded by k141_35_17 or k141_35_21.
- Guanine [extracellular space] + H+ [extracellular space] -> Guanine [cytosol] + H+ [cytosol]. Guanine reversible transport via proton symport, encoded by k141_18_7.
- H2O [extracellular space] <-> H2O [cytosol]. H2O transport via diffusion, encoded by k141_46_11 or k141_64_24 (can also be spontaneous).
- H+ [extracellular space] + Hypoxanthine [extracellular space] -> H+ [cytosol] + Hypoxanthine [cytosol]. Hypoxanthine reversible transport via proton symport, encoded by k141_18_7.
- H+ [extracellular space] + Potassium [extracellular space] -> H+ [cytosol] + Potassium [cytosol]. Potassium reversible transport  via proton symport, encoded by k141_71_50 or k141_71_51 or (k141_71_50 and k141_71_51).
- H+ [extracellular space] + L-Lysine [extracellular space] -> H+ [cytosol] + L-Lysine [cytosol]. L lysine reversible transport via proton symport, encoded by k141_48_14.
- L-Lysine [extracellular space] <-> L-Lysine [cytosol]. LYStiDF, encoded by k141_18_23 or k141_48_14 or k141_52_3 or k141_71_156.
- ATP [cytosol] + H2O [cytosol] + Maltotetraose [extracellular space] -> ADP [cytosol] + H+ [cytosol] + Maltotetraose [cytosol] + Phosphate [cytosol]. Maltotetraose transport via ABC system (EC 3.6.3), encoded by k141_18_97.
- H+ [extracellular space] + Maltose [extracellular space] -> H+ [cytosol] + Maltose [cytosol]. Maltose transport in via proton symport, encoded by k141_27_65.
- H+ [extracellular space] + D-Mannose [extracellular space] -> H+ [cytosol] + D-Mannose [cytosol]. D mannose transport in via proton symport, encoded by k141_18_89 or k141_27_65.
- H+ [extracellular space] + Sodium [cytosol] -> H+ [cytosol] + Sodium [extracellular space]. Sodium proton antiporter  HNA is 11, encoded by k141_14_5 or k141_36_24.
- Nicotinamide [extracellular space] <-> Nicotinamide [cytosol]. Nicotinamide acid uptake, no gene assigned.
- Ammonium [extracellular space] <-> Ammonium [cytosol]. Ammonia reversible transport, encoded by k141_41_95.
- Phenylacetaldehyde [cytosol] <-> Phenylacetaldehyde [extracellular space]. Phenylacetaldehyde transport  extracellular, no gene assigned.
- Protoheme [extracellular space] <-> Protoheme [cytosol]. Heme transport, no gene assigned.
- H+ [extracellular space] + Phosphate [extracellular space] -> H+ [cytosol] + Phosphate [cytosol]. Phosphate reversible transport via symport, encoded by k141_36_63.
- H+ [extracellular space] + L-Proline [extracellular space] -> H+ [cytosol] + L-Proline [cytosol]. L proline reversible transport via proton symport, encoded by k141_35_17 or k141_37_120 or k141_8_8.
- Sodium [extracellular space] + L-Proline [extracellular space] -> Sodium [cytosol] + L-Proline [cytosol]. Na+/Proline-L symporter, encoded by k141_8_8.
- H+ [extracellular space] + Spermidine [cytosol] -> H+ [cytosol] + Spermidine [extracellular space]. Spermidine transport in via proton antiport, no gene assigned.
- H+ [extracellular space] + Sucrose [extracellular space] -> H+ [cytosol] + Sucrose [cytosol]. Sucrose transport in via proton symport, encoded by k141_27_65.
- Uracil [extracellular space] <-> Uracil [cytosol]. Uracil transport via facilated diffusion, encoded by k141_36_57.
- Urea [extracellular space] <-> Urea [cytosol]. Urea transport via facilitate diffusion, encoded by k141_46_11.
- Ornithine [extracellular space] <-> Ornithine [cytosol]. Ornithine transport via diffusion, encoded by k141_18_23 or k141_71_156.
- Ornithine [cytosol] + Putrescine [extracellular space] <-> Ornithine [extracellular space] + Putrescine [cytosol]. Putrescine/ornithine antiporter, encoded by k141_18_23.
- H+ [extracellular space] + Ornithine [extracellular space] -> H+ [cytosol] + Ornithine [cytosol]. Orntithine reversible transport in via proton symport, encoded by k141_48_14.

Genes: k141_48_14, k141_46_10, k141_27_65, k141_37_120, k141_41_8, k141_35_21, k141_18_23, k141_71_156, k141_71_42, k141_30_12, k141_37_96, k141_37_99, k141_45_7, k141_46_11, k141_35_17, k141_18_7, k141_64_24, k141_71_50, k141_71_51, k141_52_3, k141_18_97, k141_18_89, k141_14_5, k141_36_24, k141_41_95, k141_36_63, k141_8_8, k141_36_57